1316410.3 (emmamglass/PATHGENN): Retinol metabolism
Organism: Streptococcus sp. HSISS1
3 reactions and 5 genes.
The model file names no subsystems; reactions are grouped by the subsystem or pathway that their identifiers have in BiGG, VMH, KEGG or MetaCyc, so a group may be only a fragment of its pathway.
Identifiers like hyg:AUC43_16060 are KEGG genes, often of other species, which seem to stand in for this genome's matching genes.

reaction | equation | compartment | EC | gene rule | PMID
rxn11894_c: rxn11894 | 9-cis-Retinol + NADP <-> 9-cis-Retinal + NADPH + H+ | cytosol | 1.1.1.- | hyg:AUC43_16060 | -
rxn33016_c: Retinol: Nadp+ Oxidoreductase | Retinol + NADP <-> Retinal + NADPH + H+ | cytosol | 1.1.1.-, 1.1.1.300 | hyg:AUC43_16060 | -
rxn32074_c: Retinol Dehydrogenase | NAD + Retinol <-> NADH + H+ + Retinal | cytosol | 1.1.1.1, 1.1.1.105 | stj:SALIVA_1195 or ssah:HSISS4_01053 or lpl:lp_0082 or ste:STER_0949 | -

Genes: hyg:AUC43_16060, stj:SALIVA_1195, ssah:HSISS4_01053, lpl:lp_0082, ste:STER_0949